JB_bin_12_pep (JianfengLiu1/Biohydrogen_GEMs_iMeta): Anaplerotic Reactions
Organism: an organism or community that the file does not name
3 reactions and 3 genes.
The model file names no subsystems; reactions are grouped by the subsystem or pathway that their identifiers have in BiGG, VMH, KEGG or MetaCyc, so a group may be only a fragment of its pathway.

1. Inorganic diphosphatase (PPA), EC 3.6.1.1
   H2O + Diphosphate → H+ + 2 Phosphate  (cytosol)
   Genes: JB_bin_12_GM000227 or JB_bin_12_GM001298
   Rhea 24576, 24577; KEGG R00004; MetaNetX MNXR100808

2. Inorganic triphosphatase (PPA2), EC 3.6.1.25
   H2O + Inorganic triphosphate → H+ + Phosphate + Diphosphate  (cytosol)
   Genes: JB_bin_12_GM000227
   Rhea 14157, 14158; KEGG R00138; MetaNetX MNXR103069

3. Phosphoenolpyruvate carboxylase (PPC), EC 4.1.1.31
   CO2 + H2O + Phosphoenolpyruvate → H+ + Oxaloacetate + Phosphate  (cytosol)
   Genes: JB_bin_12_GM000832
   Rhea 23072, 23073; KEGG R00345; MetaNetX MNXR103096